One subsystem of blankName (saracardoso/Metabolic_Models), a genome-scale metabolic model of Homo sapiens: 4034 reactions and 586 genes (part 14 of 23).

2360. MAR04879
   UDP-glucose [cytosol] + UMP [endoplasmic reticulum] <=> UDP-glucose [endoplasmic reticulum] + UMP [cytosol]
   Evidence: PMID 9759482
   MetaNetX MNXR105067

2361. MAR04880
   UDP-glucuronate [cytosol] + UMP [endoplasmic reticulum] <=> UDP-glucuronate [endoplasmic reticulum] + UMP [cytosol]
   Genes: SLC35D1
   Evidence: PMID 9759482
   MetaNetX MNXR105065

2362. MAR08859
   UMP [cytosol] => UMP [endoplasmic reticulum]
   Rhea 27929, 27926; MetaNetX MNXR105127 Closed in the default model.

2363. MAR04881
   UDP-N-acetylglucosamine [cytosol] + UMP [endoplasmic reticulum] => UDP-N-acetylglucosamine [endoplasmic reticulum] + UMP [cytosol]
   Genes: SLC35D2 or SLC35D2-HSD17B3
   Evidence: PMID 12759756, 17466261, 9759482
   MetaNetX MNXR105086

2364. MAR06385
   UDP-galactose [cytosol] + UMP [endoplasmic reticulum] => UDP-galactose [endoplasmic reticulum] + UMP [cytosol]
   Genes: SLC35A2
   Evidence: PMID 12759756
   MetaNetX MNXR105062

2365. MAR04892
   H2O [cytosol] <=> H2O [Golgi apparatus]
   Rhea 29670, 29667; MetaNetX MNXR98641

2366. MAR04955
   disialyl-T antigen [Golgi apparatus] => disialyl-T antigen [cytosol] Closed in the default model.

2367. MAR07173
   disialyl-T antigen [cytosol] => disialyl-T antigen [extracellular] Closed in the default model.

2368. MAR07201
   Xyl-L-Ser-[protein] [endoplasmic reticulum] => Xyl-L-Ser-[protein] [Golgi apparatus]
   MetaNetX MNXR105244

2369. MAR07431
   [protein]-L-serine [cytosol] => [protein]-L-serine [Golgi apparatus] Closed in the default model.

2370. MAR07437
   sialyl-Tn antigen [Golgi apparatus] => sialyl-Tn antigen [cytosol] Closed in the default model.

2371. MAR07184
   sialyl-Tn antigen [cytosol] => sialyl-Tn antigen [extracellular] Closed in the default model.

2372. MAR07693
   CMP [Golgi apparatus] + CMP-N-acetylneuraminate [cytosol] <=> CMP [cytosol] + CMP-N-acetylneuraminate [Golgi apparatus]
   Genes: SLC35A1
   MetaNetX MNXR96801

2373. MAR07740
   PAPS [cytosol] <=> PAPS [Golgi apparatus]
   Genes: SLC35B2
   MetaNetX MNXR102380

2374. MAR07743
   GDP [cytosol] + H+ [cytosol] <=> GDP [Golgi apparatus] + H+ [Golgi apparatus]
   Genes: KPNA6 or XPO7 or XPO6

2375. MAR07793
   H+ [cytosol] <=> H+ [Golgi apparatus]
   Rhea 34982, 34979; MetaNetX MNXR100765

2376. MAR08084
   cGMP [cytosol] => cGMP [Golgi apparatus] Closed in the default model.

2377. MAR08086
   cAMP [cytosol] => cAMP [Golgi apparatus] Closed in the default model.

2378. MAR08153
   gal-glcnac-gal-globoside [cytosol] <=> gal-glcnac-gal-globoside [Golgi apparatus]
   MetaNetX MNXR99935

2379. MAR08157
   sialyl(1,3)-sialyl(2,6)-galactosylgloboside [cytosol] => sialyl(1,3)-sialyl(2,6)-galactosylgloboside [Golgi apparatus]
   MetaNetX MNXR95280 Closed in the default model.

2380. MAR08160
   sialyl(2,3)-sialyl(2,6)-galactosylgloboside [cytosol] => sialyl(2,3)-sialyl(2,6)-galactosylgloboside [Golgi apparatus]
   MetaNetX MNXR95282 Closed in the default model.

2381. MAR08163
   disialylgalactosylgloboside [cytosol] => disialylgalactosylgloboside [Golgi apparatus]
   MetaNetX MNXR95286 Closed in the default model.

2382. MAR08195
   beta-GalNAc-globoside [cytosol] <=> beta-GalNAc-globoside [Golgi apparatus]
   MetaNetX MNXR95254

2383. MAR08199
   alpha-GalNAc-globoside [cytosol] <=> alpha-GalNAc-globoside [Golgi apparatus]
   MetaNetX MNXR95231

2384. MAR08205
   D-galactosyl-N-acylsphingosine [cytosol] <=> D-galactosyl-N-acylsphingosine [Golgi apparatus]
   MetaNetX MNXR100014

2385. MAR08207
   sulfatide galactocerebroside [cytosol] <=> sulfatide galactocerebroside [Golgi apparatus]
   MetaNetX MNXR104359

2386. MAR08213
   digalactosylceramidesulfate [cytosol] => digalactosylceramidesulfate [Golgi apparatus]
   MetaNetX MNXR97466 Closed in the default model.

2387. MAR08215
   digalactosylceramide [cytosol] => digalactosylceramide [Golgi apparatus]
   MetaNetX MNXR97482 Closed in the default model.

2388. MAR08222
   fucosyl-galactosylgloboside [cytosol] => fucosyl-galactosylgloboside [Golgi apparatus]
   MetaNetX MNXR99705 Closed in the default model.

2389. MAR08230
   9-O-acetylated-GD3 [cytosol] <=> 9-O-acetylated-GD3 [Golgi apparatus]
   MetaNetX MNXR102104

2390. MAR08232
   9-O-acetylated-GT3 [cytosol] <=> 9-O-acetylated-GT3 [Golgi apparatus]
   MetaNetX MNXR102106

2391. MAR08241
   SM pool [cytosol] <=> SM pool [Golgi apparatus]
   MetaNetX MNXR104488

2392. Vesicle Transport of Sphingomyelin from Golgi to Extracellular
   SM pool [Golgi apparatus] => SM pool [extracellular] Closed in the default model.

2393. Endocytosis of Sphingomyelin
   ATP [lysosome] + H2O [lysosome] + SM pool [extracellular] => ADP [lysosome] + H+ [lysosome] + Pi [lysosome] + SM pool [lysosome] Closed in the default model.

2394. MAR08252
   galgalgalthcrm heparan sulfate [cytosol] <=> galgalgalthcrm heparan sulfate [Golgi apparatus]
   MetaNetX MNXR99974

2395. MAR08265
   fucacgalfucgalacglcgalgluside heparan sulfate [cytosol] => fucacgalfucgalacglcgalgluside heparan sulfate [Golgi apparatus]
   MetaNetX MNXR99685 Closed in the default model.

2396. MAR08269
   fucgalfucgalacglcgalgluside heparan sulfate [cytosol] => fucgalfucgalacglcgalgluside heparan sulfate [Golgi apparatus]
   MetaNetX MNXR99700 Closed in the default model.

2397. MAR08272
   glycolipid [cytosol] => glycolipid [Golgi apparatus]
   MetaNetX MNXR99680 Closed in the default model.

2398. MAR08282
   galfuc12gal14acglcgalgluside heparan sulfate [cytosol] => galfuc12gal14acglcgalgluside heparan sulfate [Golgi apparatus]
   MetaNetX MNXR99968 Closed in the default model.

2399. MAR08289
   type III A glycolipid [cytosol] <=> type III A glycolipid [Golgi apparatus]
   MetaNetX MNXR95237

2400. MAR08296
   type IIIAb [cytosol] <=> type IIIAb [Golgi apparatus]
   MetaNetX MNXR95239

2401. MAR08299
   galfucgalacglcgal14acglcgalgluside heparan sulfate [cytosol] => galfucgalacglcgal14acglcgalgluside heparan sulfate [Golgi apparatus]
   MetaNetX MNXR99970 Closed in the default model.

2402. Blood Group Intracellular Transport, EC 3.2.1.23
   galfucgalacglcgal14acglcgalgluside heparan sulfate [Golgi apparatus] => G00083 [cytosol]
   MetaNetX MNXR99968 Closed in the default model.

2403. MAR09646
   G00083 [cytosol] => G00083 [extracellular] Closed in the default model.

2404. MAR08303
   galgalfucfucgalacglcgalacglcgal14acglcgalgluside heparan sulfate [cytosol] <=> galgalfucfucgalacglcgalacglcgal14acglcgalgluside heparan sulfate [Golgi apparatus]
   MetaNetX MNXR99972

2405. MAR08310
   fucfucfucgalacglc13galacglcgal14acglcgalgluside heparan sulfate [cytosol] <=> fucfucfucgalacglc13galacglcgal14acglcgalgluside heparan sulfate [Golgi apparatus]
   MetaNetX MNXR99694

2406. MAR08312
   fucfuc132galacglcgal14acglcgalgluside heparan sulfate [cytosol] => fucfuc132galacglcgal14acglcgalgluside heparan sulfate [Golgi apparatus]
   MetaNetX MNXR99692 Closed in the default model.

2407. MAR08314
   fucfucfucgalacglcgal14acglcgalgluside heparan sulfate [cytosol] => fucfucfucgalacglcgal14acglcgalgluside heparan sulfate [Golgi apparatus]
   MetaNetX MNXR99696 Closed in the default model.

2408. MAR08320
   IV3Neu5Ac,III4Fuc-Lc4Cer [cytosol] => IV3Neu5Ac,III4Fuc-Lc4Cer [Golgi apparatus]
   MetaNetX MNXR99686 Closed in the default model.

2409. MAR08323
   lacto-N-fucopentaosyl-III-ceramide [cytosol] => lacto-N-fucopentaosyl-III-ceramide [Golgi apparatus]
   MetaNetX MNXR99698 Closed in the default model.

2410. MAR08328
   3,8-LD1 [cytosol] => 3,8-LD1 [Golgi apparatus]
   MetaNetX MNXR95284 Closed in the default model.

2411. MAR08335
   III3Fuc-nLc6Cer [cytosol] => III3Fuc-nLc6Cer [Golgi apparatus]
   MetaNetX MNXR99676 Closed in the default model.

2412. MAR08338
   VI3NeuAc-nLc6Cer [cytosol] => VI3NeuAc-nLc6Cer [Golgi apparatus]
   MetaNetX MNXR95293 Closed in the default model.

2413. MAR08793
   PAP [Golgi apparatus] => PAP [cytosol]
   MetaNetX MNXR102382

2414. MAR08834
   Pi [Golgi apparatus] => Pi [cytosol]
   MetaNetX MNXR102871

2415. MAR08874
   IV3NeuAc,III3Fuc-nLc4Cer [cytosol] => IV3NeuAc,III3Fuc-nLc4Cer [Golgi apparatus]
   MetaNetX MNXR99684 Closed in the default model.

2416. MAR08880
   GD1beta [cytosol] <=> GD1beta [Golgi apparatus]
   MetaNetX MNXR100081

2417. MAR08882
   GD1c [cytosol] <=> GD1c [Golgi apparatus]
   MetaNetX MNXR100084

2418. MAR08895
   GP1calpha [cytosol] <=> GP1calpha [Golgi apparatus]
   MetaNetX MNXR100394

2419. MAR08897
   GP1c [cytosol] => GP1c [Golgi apparatus]
   MetaNetX MNXR100396 Closed in the default model.

2420. MAR08900
   GQ1balpha [cytosol] <=> GQ1balpha [Golgi apparatus]
   MetaNetX MNXR100424

2421. MAR08902
   GQ1b [cytosol] => GQ1b [Golgi apparatus]
   MetaNetX MNXR100426 Closed in the default model.

2422. MAR08904
   GT1a [cytosol] => GT1a [Golgi apparatus]
   MetaNetX MNXR100439 Closed in the default model.

2423. MAR08920
   mannose [Golgi apparatus] => mannose [cytosol]
   MetaNetX MNXR101402

2424. MAR09665
   AMP [Golgi apparatus] => AMP [cytosol] Closed in the default model.

2425. MAR09666
   phosphatidate-LD-PC pool [Golgi apparatus] => phosphatidate-LD-PC pool [cytosol] Closed in the default model.

2426. phosphatidate-LD-PC pool transport(Cytosol to Mitochondria)
   phosphatidate-LD-PC pool [cytosol] => phosphatidate-LD-PC pool [mitochondria] Closed in the default model.

2427. MAR09667
   n5m2masn [Golgi apparatus] <=> n5m2masn [cytosol]

2428. MAR09648
   n5m2masn [cytosol] <=> n5m2masn [extracellular]

2429. MAR09668
   glcnac-alpha-1,4-core 2 [Golgi apparatus] => glcnac-alpha-1,4-core 2 [cytosol] Closed in the default model.

2430. MAR09655
   glcnac-alpha-1,4-core 2 [cytosol] => glcnac-alpha-1,4-core 2 [extracellular] Closed in the default model.

2431. MAR09669
   core 5 [Golgi apparatus] => core 5 [cytosol] Closed in the default model.

2432. MAR09660
   core 5 [cytosol] => core 5 [extracellular] Closed in the default model.

2433. MAR09670
   core 7 [Golgi apparatus] => core 7 [cytosol] Closed in the default model.

2434. MAR09661
   core 7 [cytosol] => core 7 [extracellular] Closed in the default model.

2435. MAR09671
   core 8 [Golgi apparatus] => core 8 [cytosol] Closed in the default model.

2436. MAR09662
   core 8 [cytosol] => core 8 [extracellular] Closed in the default model.

2437. MAR07182
   G00032 [Golgi apparatus] => G00032 [extracellular]

2438. MAR07330
   G00022 [Golgi apparatus] => G00022 [extracellular]

2439. MAR07307
   (alpha-D-mannosyl)8-beta-D-mannosyl-diacetylchitobiosyl-L-asparagine (protein) [endoplasmic reticulum] => (alpha-D-mannosyl)8-beta-D-mannosyl-diacetylchitobiosyl-L-asparagine (protein) [Golgi apparatus]
   MetaNetX MNXR101324 Closed in the default model.

2440. MAR01809
   5beta-cholestan-3alpha,7alpha,12alpha-triol [cytosol] => 5beta-cholestan-3alpha,7alpha,12alpha-triol [endoplasmic reticulum]
   MetaNetX MNXR105242 Closed in the default model.

2441. MAR00730
   ceramide pool [cytosol] <=> ceramide pool [endoplasmic reticulum]
   Genes: VAPA or CERT1 or VAPB or CSNK1G2 or PPM1L or PRKD1
   Evidence: PMID 10856719
   MetaNetX MNXR96644

2442. MAR00768
   glucosylceramide pool [cytosol] => glucosylceramide pool [endoplasmic reticulum]
   Genes: CERT1
   Evidence: PMID 10856719

2443. MAR00771
   SM pool [cytosol] => SM pool [endoplasmic reticulum]
   MetaNetX MNXR104488 Closed in the default model.

2444. MAR00966
   5(S)-HETE [cytosol] => 5(S)-HETE [endoplasmic reticulum] Closed in the default model.

2445. MAR01143
   5-oxo-6-trans-LTB4 [cytosol] <=> 5-oxo-6-trans-LTB4 [endoplasmic reticulum]

2446. MAR01189
   5-oxo-(6E)-12-epi-LTB4 [cytosol] <=> 5-oxo-(6E)-12-epi-LTB4 [endoplasmic reticulum]

2447. MAR01240
   10,11-dihydro-20-trihydroxy-LTB4 [endoplasmic reticulum] => 10,11-dihydro-20-trihydroxy-LTB4 [cytosol] Closed in the default model.

2448. MAR01252
   20-CoA-20-oxo-LTB4 [cytosol] => 20-CoA-20-oxo-LTB4 [endoplasmic reticulum] Closed in the default model.

2449. MAR01269
   10,11-dihydro-LTB4-CoA [cytosol] => 10,11-dihydro-LTB4-CoA [endoplasmic reticulum] Closed in the default model.

2450. MAR01392, EC 1.14.99.1
   2 H+ [cytosol] + prostaglandin G1 [cytosol] => H2O [endoplasmic reticulum] + prostaglandin H1 [cytosol]
   Genes: PTGS2 or PTGS1 Closed in the default model.

2451. MAR01937
   pregnenolone [cytosol] => pregnenolone [endoplasmic reticulum] Closed in the default model.

2452. MAR01998
   cortisol [cytosol] <=> cortisol [endoplasmic reticulum]

2453. MAR02039
   estrone [cytosol] <=> estrone [endoplasmic reticulum]

2454. MAR02066
   estrone-2,3-quinone [cytosol] => estrone-2,3-quinone [endoplasmic reticulum] Closed in the default model.

2455. MAR02081
   estrone-3,4-quinone [cytosol] => estrone-3,4-quinone [endoplasmic reticulum] Closed in the default model.

2456. MAR02092
   17beta-estradiol-3,4-quinone [cytosol] => 17beta-estradiol-3,4-quinone [endoplasmic reticulum] Closed in the default model.

2457. MAR02103
   17beta-estradiol-2,3-quinone [cytosol] => 17beta-estradiol-2,3-quinone [endoplasmic reticulum] Closed in the default model.

2458. MAR02554
   leukotriene B5 [cytosol] <=> leukotriene B5 [endoplasmic reticulum]

2459. MAR03953
   6-phospho-D-gluconate [cytosol] <=> 6-phospho-D-gluconate [endoplasmic reticulum]

2460. MAR04846
   AMP [cytosol] + ATP [endoplasmic reticulum] => AMP [endoplasmic reticulum] + ATP [cytosol]
   Evidence: PMID 14598172, 18406340, 9759482
   MetaNetX MNXR96124 Closed in the default model.

2461. MAR04856
   glucose-6-phosphate [cytosol] <=> glucose-6-phosphate [endoplasmic reticulum]
   Genes: GPI or SLC37A4
   Evidence: PMID 11879177, 12062448
   KEGG R02739; MetaNetX MNXR99911, MNXR99915

2462. MAR04876
   ribose-5-phosphate [cytosol] <=> ribose-5-phosphate [endoplasmic reticulum]
   MetaNetX MNXR103411

2463. MAR04877
   ribulose-5-phosphate [cytosol] <=> ribulose-5-phosphate [endoplasmic reticulum]
   Evidence: PMID 16756494
   MetaNetX MNXR105400

2464. MAR04878
   UDP-glucose [cytosol] => UDP-glucose [endoplasmic reticulum]
   Evidence: PMID 7050120
   MetaNetX MNXR105071 Closed in the default model.

2465. MAR04883
   H2O [cytosol] <=> H2O [endoplasmic reticulum]
   Evidence: PMID 3888072, 4684694
   Rhea 29670, 29667; MetaNetX MNXR98641

2466. MAR04894
   O2 [cytosol] <=> O2 [endoplasmic reticulum]
   MetaNetX MNXR102090

2467. MAR04906
   ADP [endoplasmic reticulum] + ATP [cytosol] => ADP [cytosol] + ATP [endoplasmic reticulum]
   Genes: NME1-NME2 or NME3 or NME4 or NME5 or NME7 or AK9 or NME6 or NME1 or NME2
   Evidence: PMID 1459, 18406340, 8132483, 14598172
   KEGG R00124; MetaNetX MNXR96123

2468. MAR04913
   CoA [cytosol] => CoA [endoplasmic reticulum]
   Evidence: PMID 14598172
   MetaNetX MNXR96815 Closed in the default model.

2469. MAR04917
   CO2 [cytosol] <=> CO2 [endoplasmic reticulum]
   Evidence: PMID 3888072, 911815
   MetaNetX MNXR96810

2470. MAR04941
   CMP [cytosol] <=> CMP [endoplasmic reticulum]
   Evidence: PMID 7325681

2471. MAR05012
   N-acetyl-D-mannosamine [endoplasmic reticulum] => N-acetyl-D-mannosamine [extracellular]
   MetaNetX MNXR95277 Closed in the default model.

2472. MAR05205
   apoA1 [cytosol] => apoA1 [endoplasmic reticulum]
   Evidence: PMID 12006608
   MetaNetX MNXR105391 Closed in the default model.

2473. MAR05245
   VLDL [endoplasmic reticulum] => VLDL [extracellular] Closed in the default model.

2474. MAR00006, EC 3.1.1.34, 3.1.1.23
   VLDL => 10385 TAG-VLDL pool + VLDL remnant  (extracellular)
   Genes: MGLL or ABHD12 or SDC1 or HSPG2 or ABHD6 or LPL or GPIHBP1 Closed in the default model.

2475. MAR00007, EC 3.1.1.34
   H2O + TAG-VLDL pool => 1,2-diacylglycerol-VLDL pool + fatty acid-VLDL pool  (extracellular)
   Genes: LPL
   KEGG R02250 Closed in the default model.

2476. MAR00008, EC 3.1.1.34
   1,2-diacylglycerol-VLDL pool + H2O => 1-acylglycerol-VLDL pool + fatty acid-VLDL pool  (extracellular)
   Genes: LPL
   KEGG R02687 Closed in the default model.

2477. MAR00009
   1-acylglycerol-VLDL pool [extracellular] => 1-acylglycerol-VLDL pool [cytosol] Closed in the default model.

2478. Triacylglycerol Transport, EC 3.1.6.2
   TAG-VLDL pool [extracellular] => TAG-VLDL pool [cytosol]
   MetaNetX MNXR104712 Closed in the default model.

2479. Export of Triglyceride
   TAG-VLDL pool [cytosol] => TAG-VLDL pool [extracellular] Closed in the default model.

2480. TAG-VLDL pool transport (Cytosol to Endoplasmic reticulum)
   TAG-VLDL pool [cytosol] => TAG-VLDL pool [endoplasmic reticulum] Closed in the default model.

2481. MAR05241
   VLDL remnant [extracellular] => VLDL remnant [lysosome]
   Genes: LDLR Closed in the default model.

2482. MAR05342
   H+ [cytosol] + Pi [cytosol] => H+ [endoplasmic reticulum] + Pi [endoplasmic reticulum]
   Genes: SLC17A7 or SLC17A3
   Evidence: PMID 8691743
   Rhea 29942, 29939; MetaNetX MNXR102871 Closed in the default model.

2483. MAR05347
   PPi [cytosol] => PPi [endoplasmic reticulum]
   Evidence: PMID 3031070, 6253473
   MetaNetX MNXR103112 Closed in the default model.

2484. MAR05354
   CDP-choline [cytosol] => CDP-choline [endoplasmic reticulum]
   MetaNetX MNXR105436 Closed in the default model.

2485. MAR06386
   glucose-6-phosphate [cytosol] + Pi [endoplasmic reticulum] => glucose-6-phosphate [endoplasmic reticulum] + Pi [cytosol]
   Genes: SLC37A4
   Evidence: PMID 12811562
   MetaNetX MNXR99914

2486. MAR06387
   Na+ [cytosol] + Pi [cytosol] => Na+ [endoplasmic reticulum] + Pi [endoplasmic reticulum]
   Evidence: PMID 17466261
   MetaNetX MNXR102849 Closed in the default model.

2487. MAR06388
   Pi [endoplasmic reticulum] + PPi [cytosol] <=> Pi [cytosol] + PPi [endoplasmic reticulum]
   Evidence: PMID 8691743
   MetaNetX MNXR106329

2488. MAR06425
   alpha-tocotrienol [cytosol] => alpha-tocotrienol [endoplasmic reticulum] Closed in the default model.

2489. MAR06430
   13-carboxy-alpha-tocotrienol [endoplasmic reticulum] => 13-carboxy-alpha-tocotrienol [cytosol] Closed in the default model.

2490. MAR06431
   13-carboxy-alpha-tocotrienol [cytosol] => 13-carboxy-alpha-tocotrienol [mitochondria]

2491. MAR06445
   13-carboxy-gamma-tocotrienol [endoplasmic reticulum] => 13-carboxy-gamma-tocotrienol [cytosol] Closed in the default model.

2492. MAR06446
   13-carboxy-gamma-tocotrienol [cytosol] => 13-carboxy-gamma-tocotrienol [mitochondria] Closed in the default model.

2493. MAR06463
   gamma-tocopherol [cytosol] => gamma-tocopherol [endoplasmic reticulum] Closed in the default model.

2494. MAR06468
   13-carboxy-gamma-tocopherol [cytosol] => 13-carboxy-gamma-tocopherol [endoplasmic reticulum] Closed in the default model.

2495. MAR06475
   alpha-tocopherol [cytosol] => alpha-tocopherol [endoplasmic reticulum] Closed in the default model.

2496. MAR06480
   13-carboxy-alpha-tocopherol [endoplasmic reticulum] => 13-carboxy-alpha-tocopherol [cytosol] Closed in the default model.

2497. MAR06481
   13-carboxy-alpha-tocopherol [cytosol] => 13-carboxy-alpha-tocopherol [mitochondria]

2498. MAR07257
   dolichyl-phosphate [endoplasmic reticulum] => dolichyl-phosphate [cytosol]
   MetaNetX MNXR97746

2499. MAR07262
   dolichol [cytosol] => dolichol [endoplasmic reticulum]
   MetaNetX MNXR97703 Closed in the default model.

2500. MAR07272
   dolichyl-phosphate-D-mannose [cytosol] => dolichyl-phosphate-D-mannose [endoplasmic reticulum]
   MetaNetX MNXR97709

2501. MAR07273
   G00006 [cytosol] => G00006 [endoplasmic reticulum]

2502. MAR07766
   SAM [cytosol] => SAM [endoplasmic reticulum]
   MetaNetX MNXR95809 Closed in the default model.

2503. MAR07768
   SAH [cytosol] => SAH [endoplasmic reticulum]
   MetaNetX MNXR95626 Closed in the default model.

2504. MAR07772
   NAD+ [endoplasmic reticulum] => NAD+ [cytosol]
   MetaNetX MNXR101900 Closed in the default model.

2505. MAR07776
   NADH [cytosol] => NADH [endoplasmic reticulum]
   MetaNetX MNXR101881 Closed in the default model.

2506. MAR07778
   NADP+ [endoplasmic reticulum] => NADP+ [cytosol]
   MetaNetX MNXR101896 Closed in the default model.

2507. MAR07780
   NADPH [cytosol] => NADPH [endoplasmic reticulum]
   MetaNetX MNXR101894 Closed in the default model.

2508. MAR07789
   FADH2 [cytosol] => FADH2 [endoplasmic reticulum]
   MetaNetX MNXR99212

2509. MAR07791
   FAD [endoplasmic reticulum] => FAD [cytosol]
   MetaNetX MNXR99217

2510. MAR07929
   11-deoxycortisol [cytosol] <=> 11-deoxycortisol [endoplasmic reticulum]
   MetaNetX MNXR94673

2511. MAR07933
   11-deoxycorticosterone [cytosol] => 11-deoxycorticosterone [endoplasmic reticulum]
   MetaNetX MNXR94674 Closed in the default model.

2512. MAR07947
   pregnenolone sulfate [cytosol] => pregnenolone sulfate [endoplasmic reticulum] Closed in the default model.

2513. MAR07953
   dehydroepiandrosterone [cytosol] <=> dehydroepiandrosterone [endoplasmic reticulum]
   MetaNetX MNXR97404

2514. MAR07956
   testosterone [cytosol] => testosterone [endoplasmic reticulum]
   MetaNetX MNXR104959 Closed in the default model.

2515. MAR07960
   6beta-hydroxytestosterone [cytosol] => 6beta-hydroxytestosterone [endoplasmic reticulum]
   MetaNetX MNXR95098 Closed in the default model.

2516. MAR07963
   estrone-glucuronide [cytosol] <=> estrone-glucuronide [endoplasmic reticulum]
   MetaNetX MNXR97962

2517. MAR07966
   androsterone-glucuronide [cytosol] <=> androsterone-glucuronide [endoplasmic reticulum]
   MetaNetX MNXR95837

2518. MAR07969
   estradiol-17beta [cytosol] => estradiol-17beta [endoplasmic reticulum]
   MetaNetX MNXR97957 Closed in the default model.

2519. MAR07981
   etiocholan-3alpha-ol-17-one 3-glucuronide [cytosol] <=> etiocholan-3alpha-ol-17-one 3-glucuronide [endoplasmic reticulum]
   MetaNetX MNXR95624

2520. MAR07983
   estriol [cytosol] <=> estriol [endoplasmic reticulum]
   MetaNetX MNXR97960

2521. MAR07985
   16-glucuronide-estriol [cytosol] => 16-glucuronide-estriol [endoplasmic reticulum]
   MetaNetX MNXR97959 Closed in the default model.

2522. MAR07988
   5-alpha-dihydrotestosterone [cytosol] => 5-alpha-dihydrotestosterone [endoplasmic reticulum]
   MetaNetX MNXR95060 Closed in the default model.

2523. MAR07989
   5alpha-dihydrotestosterone-glucuronide [cytosol] => 5alpha-dihydrotestosterone-glucuronide [endoplasmic reticulum]
   MetaNetX MNXR95057 Closed in the default model.

2524. MAR08030
   N6,N6,N6-trimethyl-L-lysine [endoplasmic reticulum] => N6,N6,N6-trimethyl-L-lysine [cytosol]
   MetaNetX MNXR104900

2525. Transport of N6, N6, N6-Trimethyl-L-Lysine, Diffusion
   N6,N6,N6-trimethyl-L-lysine [cytosol] <=> N6,N6,N6-trimethyl-L-lysine [extracellular]

2526. MAR08058
   ebastine [cytosol] => ebastine [endoplasmic reticulum]
   MetaNetX MNXR96687 Closed in the default model.

2527. MAR08060
   hydroxylated-ebastine [cytosol] => hydroxylated-ebastine [endoplasmic reticulum]
   MetaNetX MNXR97870 Closed in the default model.

2528. MAR08234
   sphingosine-1-phosphate [cytosol] <=> sphingosine-1-phosphate [endoplasmic reticulum]
   MetaNetX MNXR104490

2529. MAR08236
   sphingosine [cytosol] <=> sphingosine [endoplasmic reticulum]
   MetaNetX MNXR104484

2530. MAR08239
   sphinganine-1-phosphate [cytosol] <=> sphinganine-1-phosphate [endoplasmic reticulum]
   MetaNetX MNXR104482

2531. MAR08347
   L-gulono-1,4-lactone [cytosol] => L-gulono-1,4-lactone [endoplasmic reticulum]
   MetaNetX MNXR100470

2532. MAR08350
   D-glucurono-6,3-lactone [cytosol] <=> D-glucurono-6,3-lactone [endoplasmic reticulum]
   MetaNetX MNXR100149

2533. MAR08351
   L-gulonate [endoplasmic reticulum] => L-gulonate [cytosol]
   MetaNetX MNXR100474

2534. MAR08358
   acetaldehyde [cytosol] <=> acetaldehyde [endoplasmic reticulum]
   MetaNetX MNXR95212

2535. MAR08382
   glucosaminyl-acylphosphatidylinositol [cytosol] => glucosaminyl-acylphosphatidylinositol [endoplasmic reticulum]
   MetaNetX MNXR99926

2536. MAR08594
   androsterone [cytosol] <=> androsterone [endoplasmic reticulum]
   MetaNetX MNXR95838

2537. MAR08715
   retinoyl-glucuronide [endoplasmic reticulum] => retinoyl-glucuronide [cytosol]
   MetaNetX MNXR104009

2538. MAR08714
   retinoyl-glucuronide [cytosol] => retinoyl-glucuronide [extracellular]
   MetaNetX MNXR104009

2539. MAR08716
   13-cis-retinoate [cytosol] => 13-cis-retinoate [endoplasmic reticulum]
   MetaNetX MNXR103427

2540. MAR08719
   13-cis-retinoyl-glucuronide [endoplasmic reticulum] => 13-cis-retinoyl-glucuronide [cytosol]
   MetaNetX MNXR104010 Closed in the default model.

2541. MAR08718
   13-cis-retinoyl-glucuronide [cytosol] => 13-cis-retinoyl-glucuronide [extracellular]
   MetaNetX MNXR104010

2542. MAR08851
   testosterone glucuronide [cytosol] => testosterone glucuronide [endoplasmic reticulum]
   MetaNetX MNXR104956 Closed in the default model.

2543. MAR08855
   thromboxane A2 [cytosol] <=> thromboxane A2 [endoplasmic reticulum]
   MetaNetX MNXR104980

2544. MAR08906
   4-hydroxy-17beta-estradiol [cytosol] => 4-hydroxy-17beta-estradiol [endoplasmic reticulum]
   MetaNetX MNXR100610 Closed in the default model.

2545. MAR08919
   mannose [endoplasmic reticulum] => mannose [cytosol]
   MetaNetX MNXR101402

2546. MAR09625
   1,2-diacylglycerol-LD-PE pool [endoplasmic reticulum] => 1,2-diacylglycerol-LD-PE pool [cytosol]

2547. MAR09626
   sulfate [endoplasmic reticulum] => sulfate [cytosol]
   Rhea 34986, 34983 Closed in the default model.

2548. MAR09627
   LacCer pool [endoplasmic reticulum] <=> LacCer pool [cytosol]

2549. MAR09640
   LacCer pool [cytosol] => LacCer pool [extracellular] Closed in the default model.

2550. MAR08202
   LacCer pool [cytosol] <=> LacCer pool [lysosome]
   MetaNetX MNXR99978

2551. MAR08145
   LacCer pool [cytosol] <=> LacCer pool [Golgi apparatus]
   MetaNetX MNXR99976

2552. MAR09628
   GSSG [endoplasmic reticulum] <=> GSSG [cytosol]

2553. Oxidized Glutathione Irreversible Active Transport (Rbc)
   ATP [cytosol] + GSSG [cytosol] + H2O [cytosol] => ADP [cytosol] + GSSG [extracellular] + H+ [cytosol] + Pi [cytosol]
   Evidence: PMID 21749716
   MetaNetX MNXR100444 Closed in the default model.

2554. MAR09629
   gpi_sig [endoplasmic reticulum] <=> gpi_sig [cytosol]

2555. MAR09635
   gpi_sig [cytosol] <=> gpi_sig [extracellular]

2556. MAR09630
   m3gacpail_prot heparan sulfate [endoplasmic reticulum] <=> m3gacpail_prot heparan sulfate [cytosol]

2557. MAR09658
   m3gacpail_prot heparan sulfate [cytosol] <=> m3gacpail_prot heparan sulfate [extracellular]

2558. MAR09631
   mem2emgacpail_prot heparan sulfate [endoplasmic reticulum] <=> mem2emgacpail_prot heparan sulfate [cytosol]

2559. MAR09663
   mem2emgacpail_prot heparan sulfate [cytosol] <=> mem2emgacpail_prot heparan sulfate [extracellular]

2560. MAR09632
   dem2emgacpail_prot heparan sulfate [endoplasmic reticulum] <=> dem2emgacpail_prot heparan sulfate [cytosol]

2561. MAR09654
   dem2emgacpail_prot heparan sulfate [cytosol] <=> dem2emgacpail_prot heparan sulfate [extracellular]

2562. MAR09633
   dgpi_prot heparan sulfate [endoplasmic reticulum] <=> dgpi_prot heparan sulfate [cytosol]

2563. MAR09653
   dgpi_prot heparan sulfate [cytosol] <=> dgpi_prot heparan sulfate [extracellular]

2564. MAR09634
   ethanolamine-phosphate [endoplasmic reticulum] => ethanolamine-phosphate [cytosol] Closed in the default model.

2565. Transport of Ethanolamine Phosphate
   ethanolamine-phosphate [extracellular] <=> ethanolamine-phosphate [cytosol]

2566. MAR09716
   deoxycholoyl-CoA [endoplasmic reticulum] => deoxycholoyl-CoA [cytosol] Closed in the default model.

2567. MAR09724
   phosphatidate-LD-PC pool [endoplasmic reticulum] => phosphatidate-LD-PC pool [cytosol] Closed in the default model.

2568. MAR09732
   glycophosphatidylinositol-(GPI)-anchored-protein-precursor [endoplasmic reticulum] <=> glycophosphatidylinositol-(GPI)-anchored-protein-precursor [cytosol]

2569. MAR09731
   glycophosphatidylinositol-(GPI)-anchored-protein-precursor [cytosol] <=> glycophosphatidylinositol-(GPI)-anchored-protein-precursor [extracellular]

2570. 10-Formyltetrahydrofolate Mitochondrial Transport via Diffusion
   10-formyl-THF [cytosol] <=> 10-formyl-THF [mitochondria]
   Evidence: PMID 11375437
   MetaNetX MNXR94672

2571. 5-Hydroxy-L-Tryptophan Secretion via Secretory Vesicle (ATP Driven), EC 1.13.11.52
   5-hydroxy-L-tryptophan [cytosol] + ATP [cytosol] + H2O [cytosol] => 5-hydroxy-L-tryptophan [extracellular] + ADP [cytosol] + H+ [cytosol] + Pi [cytosol]
   Genes: SLC18A1 or SLC18A2
   Evidence: PMID 12827358, 15383652
   MetaNetX MNXR95084 Closed in the default model.

2572. Cholesterol Precursor Intracellular Transport
   provitamin D3 [endoplasmic reticulum] => provitamin D3 [cytosol]
   MetaNetX MNXR95108 Closed in the default model.

2573. Transport of Cholesta-5, 7-Dien-3Beta-Ol, Active Transport, EC 3.1.1.4
   ATP [cytosol] + H2O [cytosol] + provitamin D3 [cytosol] => ADP [cytosol] + H+ [cytosol] + Pi [cytosol] + provitamin D3 [extracellular] Closed in the default model.

2574. Transport of Cholesta-5, 7-Dien-3Beta-Ol, Diffusion, EC 3.1.1.4
   provitamin D3 [cytosol] <=> provitamin D3 [extracellular]

2575. Acetyl Coenzyme A Transport
   acetyl-CoA [cytosol] <=> acetyl-CoA [endoplasmic reticulum]
   Genes: SLC33A1
   MetaNetX MNXR95223

2576. Fatty Acid Intracellular Transport
   (7Z,10Z,13Z,16Z)-docosatetraenoyl-CoA [cytosol] <=> (7Z,10Z,13Z,16Z)-docosatetraenoyl-CoA [peroxisome]
   MetaNetX MNXR95485

2577. Adrenaline Secretion via Secretory Vesicle (ATP Driven)
   adrenaline [cytosol] + ATP [cytosol] + H2O [cytosol] => ADP [cytosol] + adrenaline [extracellular] + H+ [cytosol] + Pi [cytosol]
   Genes: SLC18A1 or SLC18A2
   Evidence: PMID 12827358, 15383652
   MetaNetX MNXR95488 Closed in the default model.

2578. V-Type ATPase, H+ Transporting, Lysosomal, EC 3.6.3.14
   ATP [cytosol] + H2O [cytosol] => ADP [cytosol] + H+ [lysosome] + Pi [cytosol]
   Genes: ((ATP6V0A4 and ATP6V0E1 and ATP6V0B and ATP6V0D2 and ATP6V0C) or (ATP6V0E1 and ATP6V0B and ATP6V0D2 and ATP6V0A2 and ATP6V0C) or (ATP6V0A4 and ATP6V0E1 and ATP6V0B and ATP6V0D1 and ATP6V0C) or (ATP6V0A1 and ATP6V0E1 and ATP6V0B and ATP6V0D2 and ATP6V0C) or (ATP6V0A1 and ATP6V0E1 and ATP6V0B and ATP6V0D1 and ATP6V0C) or (TCIRG1 and ATP6V0E1 and ATP6V0B and ATP6V0D1 and ATP6V0C) or (ATP6V0E1 and ATP6V0B and ATP6V0D1 and ATP6V0A2 and ATP6V0C) or (TCIRG1 and ATP6V0E1 and ATP6V0B and ATP6V0D2 and ATP6V0C)) and ((ATP6V1H and ATP6V1D and ATP6V1A and ATP6V1F and ATP6V1G1 and ATP6V1B2 and ATP6V1C1 and ATP6V1E2) or (ATP6V1H and ATP6V1D and ATP6V1A and ATP6V1B1 and ATP6V1F and ATP6V1G1 and ATP6V1C1 and ATP6V1E2) or (ATP6V1H and ATP6V1D and ATP6V1A and ATP6V1F and ATP6V1G1 and ATP6V1C2 and ATP6V1B2 and ATP6V1E2) or (ATP6V1H and ATP6V1D and ATP6V1A and ATP6V1F and ATP6V1E1 and ATP6V1G1 and ATP6V1B2 and ATP6V1C1) or (ATP6V1H and ATP6V1D and ATP6V1A and ATP6V1B1 and ATP6V1F and ATP6V1E1 and ATP6V1G1 and ATP6V1C1) or (ATP6V1H and ATP6V1D and ATP6V1A and ATP6V1F and ATP6V1B2 and ATP6V1C1 and ATP6V1G2 and ATP6V1E2) or (ATP6V1H and ATP6V1D and ATP6V1A and ATP6V1F and ATP6V1C2 and ATP6V1B2 and ATP6V1G2 and ATP6V1E2) or (ATP6V1H and ATP6V1D and ATP6V1A and ATP6V1F and ATP6V1E1 and ATP6V1B2 and ATP6V1C1 and ATP6V1G2) or (ATP6V1H and ATP6V1D and ATP6V1A and ATP6V1B1 and ATP6V1F and ATP6V1E1 and ATP6V1G3 and ATP6V1C1) or (ATP6V1H and ATP6V1D and ATP6V1A and ATP6V1F and ATP6V1C2 and ATP6V1B2 and ATP6V1G3 and ATP6V1E2) or (ATP6V1H and ATP6V1D and ATP6V1A and ATP6V1B1 and ATP6V1F and ATP6V1E1 and ATP6V1C2 and ATP6V1G2) or (ATP6V1H and ATP6V1D and ATP6V1A and ATP6V1B1 and ATP6V1F and ATP6V1C2 and ATP6V1G2 and ATP6V1E2) or (ATP6V1H and ATP6V1D and ATP6V1A and ATP6V1B1 and ATP6V1F and ATP6V1E1 and ATP6V1C1 and ATP6V1G2) or (ATP6V1H and ATP6V1D and ATP6V1A and ATP6V1F and ATP6V1B2 and ATP6V1G3 and ATP6V1C1 and ATP6V1E2) or (ATP6V1H and ATP6V1D and ATP6V1A and ATP6V1F and ATP6V1E1 and ATP6V1B2 and ATP6V1G3 and ATP6V1C1) or (ATP6V1H and ATP6V1D and ATP6V1A and ATP6V1B1 and ATP6V1F and ATP6V1C1 and ATP6V1G2 and ATP6V1E2) or (ATP6V1H and ATP6V1D and ATP6V1A and ATP6V1B1 and ATP6V1F and ATP6V1G3 and ATP6V1C1 and ATP6V1E2) or (ATP6V1H and ATP6V1D and ATP6V1A and ATP6V1F and ATP6V1E1 and ATP6V1C2 and ATP6V1B2 and ATP6V1G3) or (ATP6V1H and ATP6V1D and ATP6V1A and ATP6V1F and ATP6V1E1 and ATP6V1C2 and ATP6V1B2 and ATP6V1G2) or (ATP6V1H and ATP6V1D and ATP6V1A and ATP6V1B1 and ATP6V1F and ATP6V1E1 and ATP6V1C2 and ATP6V1G3) or (ATP6V1H and ATP6V1D and ATP6V1A and ATP6V1B1 and ATP6V1F and ATP6V1C2 and ATP6V1G3 and ATP6V1E2) or (ATP6V1H and ATP6V1D and ATP6V1A and ATP6V1B1 and ATP6V1F and ATP6V1G1 and ATP6V1C2 and ATP6V1E2) or (ATP6V1H and ATP6V1D and ATP6V1A and ATP6V1B1 and ATP6V1F and ATP6V1E1 and ATP6V1G1 and ATP6V1C2) or (ATP6V1H and ATP6V1D and ATP6V1A and ATP6V1F and ATP6V1E1 and ATP6V1G1 and ATP6V1C2 and ATP6V1B2))
   Evidence: PMID 10224039, 12628346
   Rhea 13066, 13065; MetaNetX MNXR96136

2579. Benzoate Transport (Diffusion), EC 3.5.1.6
   benzoate [extracellular] <=> benzoate [cytosol]
   Rhea 32814, 32811; MetaNetX MNXR96370

2580. Benzene Transporter, Endoplasmic Reticulum
   benzoate [cytosol] <=> benzoate [endoplasmic reticulum]
   Rhea 32814, 32811; MetaNetX MNXR96370

2581. Intracellular Transport of Benzoate
   benzoate [cytosol] <=> benzoate [mitochondria]
   Rhea 32814, 32811

2582. Intracellular Transport, EC 1.1.1.197
   CDP-diacylglycerol-LD-PI pool [cytosol] => CDP-diacylglycerol-LD-PI pool [mitochondria]
   MetaNetX MNXR96550 Closed in the default model.

2583. Fatty Acid Intracellular Transport
   (7Z,10Z,13Z,16Z,19Z)-docosapentaenoyl-CoA [cytosol] => (7Z,10Z,13Z,16Z,19Z)-docosapentaenoyl-CoA [peroxisome]
   MetaNetX MNXR96770 Closed in the default model.

2584. Crmp Hs Transport, EC 2.7.7.15
   ceramide-1P pool [cytosol] => ceramide-1P pool [extracellular]
   Evidence: PMID 15585321
   MetaNetX MNXR96892 Closed in the default model.

2585. Carnitine Transport Peroxisome to Mitochondria
   4,8-dimethylnonanoylcarnitine [peroxisome] => 4,8-dimethylnonanoylcarnitine [mitochondria]
   Evidence: PMID 12814641, 15464416
   MetaNetX MNXR96433 Closed in the default model.

2586. Bile Acid Intracellular Transport, EC 1.14.19.1
   glycochenodeoxycholate [peroxisome] <=> glycochenodeoxycholate [cytosol]
   MetaNetX MNXR97264

2587. MAR01859
   glycochenodeoxycholate [cytosol] + lepidimoide [cytosol] => glycochenodeoxycholate [extracellular] + lepidimoide [extracellular]
   MetaNetX MNXR105430 Closed in the default model.

2588. Bile Acid Intracellular Transport, EC 1.14.19.1
   glycochenodeoxycholate [extracellular] <=> glycochenodeoxycholate [cytosol]
   MetaNetX MNXR97264

2589. Dihydrofolate Reversible Mitochondrial Transport, EC 2.8.2.2
   dihydrofolate [cytosol] <=> dihydrofolate [mitochondria]
   Evidence: PMID 11375437
   MetaNetX MNXR97404

2590. Lipid, Flip-Flop Intracellular Transport, EC 6.3.2.17
   farnesyl-PP [peroxisome] => farnesyl-PP [cytosol]
   Evidence: PMID 12840657
   MetaNetX MNXR99646 Closed in the default model.

2591. Transport of Farnesyl Diphosphate into the Endoplasmic Reticulum
   farnesyl-PP [cytosol] <=> farnesyl-PP [endoplasmic reticulum]
   MetaNetX MNXR99646

2592. Lipid, Flip-Flop Intracellular Transport, EC 6.3.2.17
   farnesyl-PP [peroxisome] <=> farnesyl-PP [endoplasmic reticulum]
   Evidence: PMID 12121718, 12840657, 14713247
   MetaNetX MNXR99646

2593. Blood Group Intracellular Transport
   Ley Glycolipid [extracellular] => Ley Glycolipid [cytosol]
   MetaNetX MNXR99686 Closed in the default model.

2594. Blood Group Intracellular Transport
   Ley Glycolipid [Golgi apparatus] => Ley Glycolipid [cytosol]
   MetaNetX MNXR99686 Closed in the default model.

2595. Blood Group Intracellular Transport
   Leb Glycolipid [extracellular] => Leb Glycolipid [cytosol]
   MetaNetX MNXR99694 Closed in the default model.

2596. Blood Group Intracellular Transport, EC 3.2.1.51
   Leb Glycolipid [Golgi apparatus] => Leb Glycolipid [cytosol]
   MetaNetX MNXR99694 Closed in the default model.

2597. Transport of Galactosyl Glucosyl Ceramide, EC 3.2.1.23
   Galactosyl Glucosyl Ceramide [cytosol] <=> Galactosyl Glucosyl Ceramide [Golgi apparatus]
   MetaNetX MNXR99974

2598. Transport of Galactosyl Glucosyl Ceramide, EC 3.2.1.23
   Galactosyl Glucosyl Ceramide [cytosol] <=> Galactosyl Glucosyl Ceramide [lysosome]
   MetaNetX MNXR99974

2599. Bile Acid Intracellular Transport
   glycocholate [peroxisome] => glycocholate [cytosol]
   MetaNetX MNXR100073 Closed in the default model.

2600. MAR01852
   glycocholate [cytosol] + lepidimoide [cytosol] => glycocholate [extracellular] + lepidimoide [extracellular]
   Genes: SLC10A1
   Evidence: PMID 15975683
   MetaNetX MNXR105413 Closed in the default model.

2601. MAR08879
   glycocholate [extracellular] + HCO3- [cytosol] => glycocholate [cytosol] + HCO3- [extracellular]
   Genes: SLCO1A2 or SLCO1B3 or SLCO1B1
   MetaNetX MNXR100072 Closed in the default model.

2602. Bile Acid Intracellular Transport, EC 2.4.1.88
   glycocholate [extracellular] => glycocholate [cytosol]
   MetaNetX MNXR100073 Closed in the default model.

2603. Transport of Guanosine-5'-Diphosphate, EC 2.1.2.10
   GDP [cytosol] => GDP [Golgi apparatus]
   MetaNetX MNXR100096 Closed in the default model.

2604. Secretion of L-Glycerate, EC 1.2.3.5
   (S)-Glycerate [cytosol] => (S)-Glycerate [extracellular]
   Evidence: PMID 9604805
   MetaNetX MNXR100342

2605. Transport of Trans-Hexadec-2-Enoyl Coenzyme A
   (2E)-hexadecenoyl-CoA [cytosol] => (2E)-hexadecenoyl-CoA [peroxisome]
   MetaNetX MNXR100584 Closed in the default model.

2606. H+/K+ Gastric/Non-Gastric P-ATPase And ABC ATPase, EC 3.6.3.10
   ATP [cytosol] + H2O [cytosol] + K+ [extracellular] => ADP [cytosol] + H+ [extracellular] + K+ [cytosol] + Pi [cytosol]
   Genes: ATP4A and ATP4B
   Evidence: PMID 2160952, 7900835
   MetaNetX MNXR100657 Closed in the default model.

2607. Hydroxymethylglutaryl Coenzyme A Reversible Peroxisomal Transport
   HMG-CoA [cytosol] => HMG-CoA [peroxisome]
   Evidence: PMID 14713247
   MetaNetX MNXR100661 Closed in the default model.

2608. H Transporter, Endoplasmic Reticulum
   H+ [cytosol] => H+ [endoplasmic reticulum]
   Rhea 34982, 34979; MetaNetX MNXR100765 Closed in the default model.

2609. H Transporter, Peroxisome
   H+ [cytosol] => H+ [peroxisome]
   Rhea 34982, 34979; MetaNetX MNXR100765 Closed in the default model.

Subsystem: Transport reactions